Aromatic Compounds Degradation, Toluene Pathway in an organism or community that the file does not name
Subsystem of SRR9222281.asm1 (Gibbons-Lab/2021_microbiome_course_data), a genome-scale metabolic model of an organism or community that the file does not name. It holds 9 reactions and 1 gene.
The model file names no subsystems; reactions are grouped by the subsystem or pathway that their identifiers have in BiGG, VMH, KEGG or MetaCyc, so a group may be only a fragment of its pathway.

- H+ + NADH + O2 + P-methyltoluene -> 4-methylbenzyl alcohol + H2O + NAD+ in the cytosol. Toluene monooxygenase  pWW0 (EC 1.14.13.-), no gene assigned.
- 4-methylbenzyl alcohol + NAD+ -> P-methylbenzaldehyde + H+ + NADH in the cytosol. Benzyl alcohol dehydrogenase (EC 1.1.1.21, 1.1.1.90), no gene assigned.
- P-methylbenzaldehyde + H2O + NAD+ -> 2 H+ + NADH + P-toluate in the cytosol. Benzaldehyde dehydrogenase (EC 1.2.1.28, 1.2.1.3, 1.2.1.7), no gene assigned.
- H+ + NADH + O2 + P-toluate -> Cis-1,2-Dihydroxy-4-methylcyclohexa-3,5-diene-1-carboxylate + NAD+ in the cytosol. Benzoate 1 2 dioxygenase (EC 1.14.12.-, 1.14.12.10), no gene assigned.
- Cis-1,2-Dihydroxy-4-methylcyclohexa-3,5-diene-1-carboxylate + NAD+ -> 4-Methylcatechol + CO2 + NADH in the cytosol. 1 2 dihydrodihydroxybenzoate dehydrogenase (EC 1.3.1.67), no gene assigned.
- 4-Methylcatechol + O2 -> H+ + 2-Hydroxy-5-methyl-cis,cis-muconic semialdehyde in the cytosol. Catechol 2 3 dioxygenase (EC 1.13.11.2), no gene assigned.
- H2O + 2-Hydroxy-5-methyl-cis,cis-muconic semialdehyde -> 2-Hydroxy-cis-hex-2,4-dienoate + Formate + H+ in the cytosol. 2 hydroxymuconic semi aldehyde  p xylene (EC 3.7.1.9), no gene assigned.
- 2-Hydroxy-cis-hex-2,4-dienoate + H2O -> 4-Hydroxy-2-oxohexanoic acid in the cytosol. 2 oxopent 4 enoate hydratase p xylene (EC 4.2.1.132, 4.2.1.80), no gene assigned.
- 4-Hydroxy-2-oxohexanoic acid -> Propanal + Pyruvate in the cytosol. 4-hydroxy-2-oxopentanoate aldolase(p-xylene) (EC 4.1.2.n4, 4.1.3.39, 4.1.3.43), encoded by k141_1125_136.